One subsystem of 1206734.4 (emmamglass/ProbioticsAndWomensHealth), a genome-scale metabolic model of Nocardia paucivorans NBRC 100373: 32 reactions and 44 genes.
The model file names no subsystems; reactions are grouped by the subsystem or pathway that their identifiers have in BiGG, VMH, KEGG or MetaCyc, so a group may be only a fragment of its pathway.
Identifiers like noz:DMB37_28565 are KEGG genes, often of other species, which seem to stand in for this genome's matching genes.

- Aminoacetone + H2O + O2 -> NH3 + H2O2 + 2-Oxopropanal in the cytosol. Aminoacetone:Oxygen Oxidoreductase(Deaminating) (EC 1.4.3.21, 1.4.3.4), encoded by noz:DMB37_28565.
- NAD + 3-Phosphoglycerate <-> 3-Phosphonooxypyruvate + NADH + H+ in the cytosol. Phosphoglycerate Dehydrogenase (EC 1.1.1.95), encoded by nfa:NFA_42210.
- phosphoserine + 2-Oxoglutarate <-> L-Glutamate + 3-Phosphonooxypyruvate in the cytosol. 3Php Transaminase (EC 2.6.1.52), encoded by ncy:NOCYR_0663.
- L-Glutamate + L-Aspartate4-semialdehyde <-> L-2,4-Diaminobutyrate + 2-Oxoglutarate in the cytosol. L-2,4-diaminobutyrate:2-oxoglutarate 4-aminotransferase (EC 2.6.1.-, 2.6.1.76), encoded by ncy:NOCYR_3188 or thk:CCZ27_04215.
- O2 + 2-Oxoglutarate + Ectoine -> 5-Hydroxyectoine + CO2 + Succinate in the cytosol. rxn07840 (EC 1.14.11.-, 1.14.11.55), encoded by ncy:NOCYR_3186.
- Acetyl-CoA + L-2,4-Diaminobutyrate -> N-gamma-Acetyldiaminobutyrate + CoA + H+ in the cytosol. L-2,4-diaminobutyrate acetyltransferase (EC 2.3.1.178), encoded by nbr:O3I_025740.
- N-gamma-Acetyldiaminobutyrate <-> Ectoine + H2O in the cytosol. Ectoine hydro-lyase (EC 4.2.1.108), encoded by ncy:NOCYR_3187.
- Ectoine + H2O <-> (2S)-2-acetamido-4-aminobutanoate in the cytosol. R09800 (EC 3.5.4.44), encoded by mesw:A9K65_031170.
- H2O + (2S)-2-acetamido-4-aminobutanoate <-> Acetate + L-2,4-Diaminobutyrate in the cytosol. N2-acetyl-L-2,4-diaminobutanoate amidohydrolase (EC 3.5.1.-, 3.5.1.125), encoded by daa:AKL17_0185.
- ATP + L-Aspartate <-> ADP + 4-Phospho-L-aspartate in the cytosol. Aspartate Kinase (EC 2.7.2.4), encoded by nfa:NFA_3180.
- 4-Phospho-L-aspartate + NADPH + H+ <-> L-Aspartate4-semialdehyde + NADP + Phosphate in the cytosol. Aspartate-Semialdehyde Dehydrogenase (EC 1.2.1.11), encoded by nfa:NFA_3190 or kci:CKCE_0405.
- NAD + L-Homoserine <-> NADH + H+ + L-Aspartate4-semialdehyde in the cytosol. Homoserine Dehydrogenase (EC 1.1.1.3), encoded by ncy:NOCYR_1120.
- NADP + L-Homoserine <-> NADPH + H+ + L-Aspartate4-semialdehyde in the cytosol. Homoserine Dehydrogenase (EC 1.1.1.3), encoded by ncy:NOCYR_1120.
- Creatine + H2O -> Urea + Sarcosine in the cytosol. Creatine amidinohydrolase (EC 3.5.3.3), encoded by rsk:RSKD131_0051 or dni:HX89_12200 or mamo:A6B35_32655.
- Betaine aldehyde + H2O + NAD <-> BET + NADH + 2 H+ in the cytosol. Betaine-Aldehyde Dehydrogenase (EC 1.2.1.8), encoded by star:G3545_24405 or azc:AZC_1184 or sno:Snov_3030 or anc:GBB76_09075.
- H2O + NADP + Betaine aldehyde <-> NADPH + 2 H+ + BET in the cytosol. P-Cumic Alcohol:Nadp+ Oxidoreductase (EC 1.2.1.8), encoded by star:G3545_24405 or azc:AZC_1184 or sno:Snov_3030 or anc:GBB76_09075.
- NAD + Glycerate <-> Hydroxypyruvate + NADH + H+ in the cytosol. D-Glycerate Dehydrogenase (EC 1.1.1.26, 1.1.1.29, 1.1.1.81), encoded by nge:Natgr_2463 or plap:EAO79_03370.
- NADP + Glycerate <-> NADPH + H+ + Hydroxypyruvate in the cytosol. D-Glycerate Dehydrogenase (EC 1.1.1.79, 1.1.1.81), encoded by plap:EAO79_03370.
- H2O + phosphoserine -> Phosphate + L-Serine in the cytosol. L-O-Phosphoserine phosphohydrolase (EC 3.1.3.3), encoded by amq:AMETH_1401 or ncy:NOCYR_4057.
- L-Serine + Indoleglycerol phosphate <-> H2O + L-Tryptophan + Glyceraldehyde3-phosphate in the cytosol. Tryptophan Synthase (EC 4.2.1.20), encoded by ncy:NOCYR_2022 or ncy:NOCYR_3535 or noz:DMB37_32895.
- L-Serine + H+ + H2S <-> H2O + L-Cysteine in the cytosol. L-Serine Hydro-Lyase (Adding Hydrogen Sulfide, L-Cysteine-Forming) (EC 4.2.1.22), encoded by ncy:NOCYR_4624 or ncy:NOCYR_4658.
- Homocysteine + L-Serine <-> (2R)-2-azaniumyl-4-{[(2R)-2-azaniumyl-2-carboxylatoethyl]sulfanyl}butanoate + H2O in the cytosol. CYSTATHIONINE-BETA-SYNTHASE-RXN (EC 4.2.1.22), encoded by ncy:NOCYR_4624 or ncy:NOCYR_4658.
- H2O + (2R)-2-azaniumyl-4-{[(2R)-2-azaniumyl-2-carboxylatoethyl]sulfanyl}butanoate -> NH3 + L-Cysteine + 2-Oxobutyrate in the cytosol. CYSTAGLY-RXN, no gene assigned.
- L-Serine + CDP-diacylglycerol <-> ps_BS + CMP + H+ in the cytosol. Cdp-Diacylglycerol:L-Serine 3-Phosphatidyltransferase (EC 2.7.8.8), encoded by nfa:NFA_52800.
- L-Serine + Tetrahydrofolate <-> H2O + Glycine + 5-10-Methylenetetrahydrofolate in the cytosol. 5,10-Methylenetetrahydrofolate:glycine hydroxymethyltransferase (EC 2.1.2.1), encoded by nfa:NFA_48130.
- Glycine + H+ + Lipoylprotein <-> CO2 + S-Aminomethyldihydrolipoylprotein in the cytosol. Glycine-Cleavage Complex (Lipoylprotein), Mitochondrial (EC 1.4.4.2), encoded by nfr:ERS450000_01606.
- S-Aminomethyldihydrolipoylprotein + Tetrahydrofolate <-> Dihydrolipolprotein + NH3 + 5-10-Methylenetetrahydrofolate in the cytosol. S-Aminomethyldihydrolipoylprotein:(6S)-Tetrahydrofolate Aminomethyltransferase (Ammonia-Forming) (EC 2.1.2.10), encoded by nah:F5544_14880 or nmv:NITMOv2_0944 or ssan:NX02_15605.
- NAD + Dihydrolipolprotein <-> Lipoylprotein + NADH + H+ in the cytosol. dihydrolipoylprotein:NAD+ oxidoreductase (EC 1.8.1.4), encoded by dru:Desru_3401 or ntp:CRH09_37415 or nsl:BOX37_20080.
- L-Serine -> NH3 + Pyruvate in the cytosol. L-Serine Ammonia-Lyase (EC 4.2.1.13, 4.3.1.17, 4.3.1.19), encoded by ncy:NOCYR_1314 or ncy:NOCYR_1923.
- ATP + L-Homoserine -> ADP + H+ + O-Phospho-L-homoserine in the cytosol. ATP:L-homoserine O-phosphotransferase (EC 2.7.1.39), encoded by ncy:NOCYR_1122.
- O-Phospho-L-homoserine + H2O -> L-Threonine + Phosphate in the cytosol. O-Phospho-L-homoserine phospho-lyase (adding water) (EC 4.2.3.1, 4.2.99.2), encoded by nad:NCTC11293_01935 or camp:CFT03427_1061.
- L-Threonine -> NH3 + 2-Oxobutyrate in the cytosol. L-serine dehydratase (EC 4.3.1.19), encoded by ncy:NOCYR_1314 or ncy:NOCYR_1923.

Genes: ncy:NOCYR_2022, ncy:NOCYR_3535, noz:DMB37_32895, noz:DMB37_28565, nfa:NFA_3190, kci:CKCE_0405, nfa:NFA_42210, ncy:NOCYR_3188, thk:CCZ27_04215, nfa:NFA_3180, mesw:A9K65_031170, ncy:NOCYR_4624, ncy:NOCYR_4658, rsk:RSKD131_0051, dni:HX89_12200, mamo:A6B35_32655, nfa:NFA_52800, ncy:NOCYR_0663, star:G3545_24405, azc:AZC_1184, sno:Snov_3030, anc:GBB76_09075, nah:F5544_14880, nmv:NITMOv2_0944, ssan:NX02_15605, nbr:O3I_025740, nfa:NFA_48130, dru:Desru_3401, ntp:CRH09_37415, nsl:BOX37_20080, nge:Natgr_2463, plap:EAO79_03370, ncy:NOCYR_1120, amq:AMETH_1401, ncy:NOCYR_4057, ncy:NOCYR_3187, daa:AKL17_0185, nfr:ERS450000_01606, nad:NCTC11293_01935, camp:CFT03427_1061, ncy:NOCYR_3186, ncy:NOCYR_1122, ncy:NOCYR_1314, ncy:NOCYR_1923

Subsystem: Glycine, serine and threonine metabolism